A KEGG organism pathway
Organism: Burkholderia sp. MS389 (Prokaryotes > Bacteria > Betaproteobacteria > Burkholderia)
Projected from a reference pathway through KEGG orthologs, so not all of it need apply to this organism.
Only part of this genome's gene assignments is listed here.

Reaction sequence 1:
(1) Uracil <=> 5,6-Dihydrouracil. 5,6-Dihydrouracil + NAD+ <=> Uracil + NADH + H+ (R00977, EC 1.3.1.1). Catalysed by dihydropyrimidine dehydrogenase (NAD+) subunit PreT: GJG85_30340; dihydropyrimidine dehydrogenase (NAD+) subunit PreA: preA (GJG85_30335).
(2) 5,6-Dihydrouracil <=> 3-Ureidopropionate. 5,6-Dihydrouracil + H2O <=> 3-Ureidopropionate (R02269, EC 3.5.2.2). Catalysed by dihydropyrimidinase: hydA (GJG85_30325).
(3) 3-Ureidopropionate => beta-Alanine. 3-Ureidopropionate + H2O <=> beta-Alanine + CO2 + Ammonia (R00905, EC 3.5.1.6). Catalysed by beta-ureidopropionase / N-carbamoyl-L-amino-acid hydrolase: GJG85_06210, GJG85_17255, GJG85_30150, GJG85_30345, GJG85_31085.
(4) New starting compound: Thymine <=> (R)-5,6-Dihydrothymine. (R)-5,6-Dihydrothymine + NAD+ <=> Thymine + NADH + H+ (R11026, EC 1.3.1.1). Catalysed by dihydropyrimidine dehydrogenase (NAD+) subunit PreT: GJG85_30340; dihydropyrimidine dehydrogenase (NAD+) subunit PreA: preA.
(5) (R)-5,6-Dihydrothymine <=> (R)-3-Ureidoisobutyrate. (R)-5,6-Dihydrothymine + H2O <=> (R)-3-Ureidoisobutyrate (R03055, EC 3.5.2.2). Catalysed by dihydropyrimidinase: hydA.
(6) (R)-3-Ureidoisobutyrate => (R)-3-Amino-2-methylpropanoate. (R)-3-Ureidoisobutyrate + H2O <=> (R)-3-Amino-2-methylpropanoate + CO2 + Ammonia (R04666, EC 3.5.1.6). Catalysed by beta-ureidopropionase / N-carbamoyl-L-amino-acid hydrolase: GJG85_06210, GJG85_17255, GJG85_30150, GJG85_30345, GJG85_31085.

Reaction sequence 2:
(1) UDP => dUDP. dUDP + Thioredoxin disulfide + H2O <=> Thioredoxin + UDP (R02018, EC 1.17.4.1). Catalysed by ribonucleoside-diphosphate reductase alpha chain: GJG85_03045; ribonucleoside-diphosphate reductase beta chain: GJG85_03055.
(2) dUDP <=> dUTP. ATP + dUDP <=> ADP + dUTP (R02331, EC 2.7.4.6). Catalysed by nucleoside-diphosphate kinase: GJG85_09355.
(3) dUTP => dUMP. dUTP + H2O <=> dUMP + Diphosphate (R02100, EC 3.6.1.23). Catalysed by dUTP diphosphatase: GJG85_13410.
(4) dUMP => dTMP. dUMP + 5,10-Methylenetetrahydrofolate <=> Dihydrofolate + dTMP (R02101, EC 2.1.1.45). Catalysed by thymidylate synthase: GJG85_05385.
(5) dTMP => dTDP. ATP + dTMP <=> ADP + dTDP (R02094, EC 2.7.4.9). Catalysed by dTMP kinase: GJG85_09745.
(6) dTDP <=> dTTP. ATP + dTDP <=> ADP + dTTP (R02093, EC 2.7.4.6). Catalysed by nucleoside-diphosphate kinase: GJG85_09355.

Reaction sequence 3:
(1) UMP <=> UDP. ATP + UMP <=> ADP + UDP (R00158, EC 2.7.4.22). Catalysed by uridylate kinase: GJG85_10635.
(2) UDP <=> UTP. ATP + UDP <=> ADP + UTP (R00156, EC 2.7.4.6). Catalysed by nucleoside-diphosphate kinase: GJG85_09355.
(3) UTP => CTP. ATP + UTP + Ammonia <=> ADP + Orthophosphate + CTP (R00571, EC 6.3.4.2). Catalysed by CTP synthase: GJG85_11230. Alternatively: ATP + UTP + L-Glutamine + H2O <=> ADP + Orthophosphate + CTP + L-Glutamate (R00573, EC 6.3.4.2). Catalysed by CTP synthase: GJG85_11230.
(4) CTP <=> CDP. ATP + CDP <=> ADP + CTP (R00570, EC 2.7.4.6). Catalysed by nucleoside-diphosphate kinase: GJG85_09355.

Reaction sequence 4:
(1) ADP => dADP. dADP + Thioredoxin disulfide + H2O <=> Thioredoxin + ADP (R02017, EC 1.17.4.1). Catalysed by ribonucleoside-diphosphate reductase alpha chain: GJG85_03045; ribonucleoside-diphosphate reductase beta chain: GJG85_03055.
(2) dADP => dATP. ATP + dADP <=> ADP + dATP (R01137, EC 2.7.4.6). Catalysed by nucleoside-diphosphate kinase: GJG85_09355.
(3) New starting compound: GDP => dGDP. dGDP + Thioredoxin disulfide + H2O <=> GDP + Thioredoxin (R02019, EC 1.17.4.1). Catalysed by ribonucleoside-diphosphate reductase alpha chain: GJG85_03045; ribonucleoside-diphosphate reductase beta chain: GJG85_03055.
(4) dGDP => dGTP. ATP + dGDP <=> ADP + dGTP (R01857, EC 2.7.4.6). Catalysed by nucleoside-diphosphate kinase: GJG85_09355.
(5) New starting compound: CDP => dCDP. dCDP + Thioredoxin disulfide + H2O <=> Thioredoxin + CDP (R02024, EC 1.17.4.1). Catalysed by ribonucleoside-diphosphate reductase alpha chain: GJG85_03045; ribonucleoside-diphosphate reductase beta chain: GJG85_03055.
(6) dCDP <=> dCTP. ATP + dCDP <=> ADP + dCTP (R02326, EC 2.7.4.6). Catalysed by nucleoside-diphosphate kinase: GJG85_09355.
(7) New starting compound: UDP => dUDP. Reaction R02018 (GJG85_03045, GJG85_03055), as in step 1 of reaction sequence 2.
(8) dUDP <=> dUTP. Reaction R02331 (GJG85_09355), as in step 2 of reaction sequence 2.

Reaction sequence 5:
(1) L-Glutamine => Carbamoyl phosphate. 2 ATP + L-Glutamine + HCO3- + H2O <=> 2 ADP + Orthophosphate + L-Glutamate + Carbamoyl phosphate (R00575, EC 6.3.5.5). Catalysed by carbamoyl-phosphate synthase large subunit: carB (GJG85_06405); carbamoyl-phosphate synthase small subunit: carA (GJG85_06395).
(2) Carbamoyl phosphate => N-Carbamoyl-L-aspartate. Carbamoyl phosphate + L-Aspartate <=> Orthophosphate + N-Carbamoyl-L-aspartate (R01397, EC 2.1.3.2). Catalysed by aspartate carbamoyltransferase catalytic subunit: GJG85_04325, GJG85_20995.
(3) N-Carbamoyl-L-aspartate <=> (S)-Dihydroorotate. (S)-Dihydroorotate + H2O <=> N-Carbamoyl-L-aspartate (R01993, EC 3.5.2.3). Catalysed by dihydroorotase: pyrC (GJG85_03435), GJG85_04330.
(4) (S)-Dihydroorotate <=> Orotate. (S)-Dihydroorotate + Quinone <=> Orotate + Hydroquinone (R01868, EC 1.3.5.2). Catalysed by dihydroorotate dehydrogenase: GJG85_07930. Alternatively: (S)-Dihydroorotate + NAD+ <=> Orotate + H+ + NADH (R01869, EC 1.3.1.14). Catalysed by dihydroorotate dehydrogenase (NAD+) catalytic subunit: GJG85_30155.
(5) Orotate + 5-Phospho-alpha-D-ribose 1-diphosphate <=> Orotidine 5'-phosphate. Orotidine 5'-phosphate + Diphosphate <=> Orotate + 5-Phospho-alpha-D-ribose 1-diphosphate (R01870, EC 2.4.2.10). Catalysed by orotate phosphoribosyltransferase: GJG85_01485.
(6) Orotidine 5'-phosphate => UMP. Orotidine 5'-phosphate <=> UMP + CO2 (R00965, EC 4.1.1.23). Catalysed by orotidine-5'-phosphate decarboxylase: pyrF (GJG85_03200).

Further reactions:
3-Oxopropanoate => 3-Hydroxypropanoate. 3-Hydroxypropanoate + NADP+ <=> 3-Oxopropanoate + NADPH + H+ (R09289, EC 1.1.1.-). Catalysed by 3-hydroxy acid dehydrogenase / malonic semialdehyde reductase: GJG85_03985.
Uracil => UMP. UMP + Diphosphate <=> Uracil + 5-Phospho-alpha-D-ribose 1-diphosphate (R00966, EC 2.4.2.9). Catalysed by uracil phosphoribosyltransferase: GJG85_12215; pyrimidine operon attenuation protein / uracil phosphoribosyltransferase: pyrR (GJG85_04320).
UMP => Uridine. UMP + H2O <=> Uridine + Orthophosphate (R00963, EC 3.1.3.5). Catalysed by 5'/3'-nucleotidase: surE (GJG85_09395), surE (GJG85_26265).
Uridine <=> Uracil. Uridine + Orthophosphate <=> Uracil + alpha-D-Ribose 1-phosphate (R01876, EC 2.4.2.2). Catalysed by purine/pyrimidine-nucleoside phosphorylase: GJG85_19660.
dUMP => dUDP. ATP + dUMP <=> ADP + dUDP (R02098, EC 2.7.4.9). Catalysed by dTMP kinase: GJG85_09745.
dUMP => Deoxyuridine. dUMP + H2O <=> Deoxyuridine + Orthophosphate (R02102, EC 3.1.3.5). Catalysed by 5'/3'-nucleotidase: surE.
Deoxyuridine <=> Uracil. Deoxyuridine + Orthophosphate <=> Uracil + 2-Deoxy-D-ribose 1-phosphate (R02484, EC 2.4.2.4). Catalysed by thymidine phosphorylase: deoA (GJG85_30315).
dTMP => Thymidine. dTMP + H2O <=> Thymidine + Orthophosphate (R01569, EC 3.1.3.5). Catalysed by 5'/3'-nucleotidase: surE.
Thymidine <=> Thymine + 2-Deoxy-D-ribose 1-phosphate. Thymidine + Orthophosphate <=> Thymine + 2-Deoxy-D-ribose 1-phosphate (R01570, EC 2.4.2.2, 2.4.2.4). Catalysed by thymidine phosphorylase: deoA; purine/pyrimidine-nucleoside phosphorylase: GJG85_19660.
Cytosine => Uracil. Cytosine + H2O <=> Uracil + Ammonia (R00974, EC 3.5.4.1). Catalysed by cytosine/creatinine deaminase: codA (GJG85_18470).
Cytosine <=> Cytidine. Cytidine + Orthophosphate <=> Cytosine + alpha-D-Ribose 1-phosphate (R02296, EC 2.4.2.2). Catalysed by purine/pyrimidine-nucleoside phosphorylase: GJG85_19660.
CMP => Cytidine. CMP + H2O <=> Cytidine + Orthophosphate (R00511, EC 3.1.3.5). Catalysed by 5'/3'-nucleotidase: surE.
CMP <=> CDP. ATP + CMP <=> ADP + CDP (R00512, EC 2.7.4.25). Catalysed by CMP/dCMP kinase: GJG85_05190.
dCMP => Deoxycytidine. dCMP + H2O <=> Deoxycytidine + Orthophosphate (R01664, EC 3.1.3.5). Catalysed by 5'/3'-nucleotidase: surE.
dCMP <=> dCDP. ATP + dCMP <=> ADP + dCDP (R01665, EC 2.7.4.25). Catalysed by CMP/dCMP kinase: GJG85_05190.
2'-Deoxy-5-hydroxymethylcytidine-5'-diphosphate => 2'-Deoxy-5-hydroxymethylcytidine-5'-triphosphate. 2'-Deoxy-5-hydroxymethylcytidine-5'-diphosphate + ATP <=> 2'-Deoxy-5-hydroxymethylcytidine-5'-triphosphate + ADP (R00139, EC 2.7.4.6). Catalysed by nucleoside-diphosphate kinase: GJG85_09355.
Deoxycytidine => Deoxyuridine. Deoxycytidine + H2O <=> Deoxyuridine + Ammonia (R02485, EC 3.5.4.5). Catalysed by cytidine deaminase: GJG85_30310.
dCTP => dUTP. dCTP + H2O <=> dUTP + Ammonia (R02325, EC 3.5.4.13). Catalysed by dCTP deaminase: GJG85_12900.
Cytidine => Uridine. Cytidine + H2O <=> Uridine + Ammonia (R01878, EC 3.5.4.5). Catalysed by cytidine deaminase: GJG85_30310.
5-Methylcytosine => Thymine. 5-Methylcytosine + H2O <=> Thymine + Ammonia (R01411, EC 3.5.4.1). Catalysed by cytosine/creatinine deaminase: codA.
2',3'-Cyclic UMP => 3'-UMP. 2',3'-Cyclic UMP + H2O <=> 3'-UMP (R03538, EC 3.1.4.16). Catalysed by 2',3'-cyclic-nucleotide 2'-phosphodiesterase / 3'-nucleotidase: GJG85_15340.
3'-UMP => Uridine. 3'-UMP + H2O <=> Uridine + Orthophosphate (R01877, EC 3.1.3.6). Catalysed by 2',3'-cyclic-nucleotide 2'-phosphodiesterase / 3'-nucleotidase: GJG85_15340; 5'/3'-nucleotidase: surE.
2',3'-Cyclic CMP => 3'-CMP. 2',3'-Cyclic CMP + H2O <=> 3'-CMP (R03929, EC 3.1.4.16). Catalysed by 2',3'-cyclic-nucleotide 2'-phosphodiesterase / 3'-nucleotidase: GJG85_15340.
3'-CMP => Cytidine. 3'-CMP + H2O <=> Cytidine + Orthophosphate (R02370, EC 3.1.3.6). Catalysed by 2',3'-cyclic-nucleotide 2'-phosphodiesterase / 3'-nucleotidase: GJG85_15340; 5'/3'-nucleotidase: surE.

The pathway described above: Pyrimidine metabolism - Burkholderia sp. MS389
KEGG pathway burm00240
Class: Metabolism > Nucleotide metabolism

Modules complete in this genome:
Pyrimidine degradation, uracil => beta-alanine, thymine => 3-aminoisobutanoate (M00046)
Pyrimidine ribonucleotide biosynthesis, UMP => UDP/UTP,CDP/CTP (M00052)
Deoxyribonucleotide biosynthesis, ADP/GDP/CDP/UDP => dATP/dGTP/dCTP/dUTP (M00053)
Pyrimidine deoxyribonucleotide biosynthesis, UDP => dTTP (M00938)
